# Photosynthesis - Rippkaea orientalis PCC 8802
KEGG pathway cyh00195
Organism: Rippkaea orientalis PCC 8802 (Prokaryotes > Bacteria > Cyanobacteriota > Rippkaea)
Projected from a reference pathway through KEGG orthologs, so not all of it need apply to this organism.
Class: Metabolism > Energy metabolism

Photosynthesis in green plants and specialized bacteria is the process of utilizing light energy to synthesize organic compounds from carbon dioxide and water. It consists of the light dependent part (light reaction) and the light independent part (dark reaction, carbon fixation). The light reaction takes place in thylakoid, a membrane-bound compartment inside chloroplasts and cyanobacteria. The light energy is used by photosystems I and II to generate proton motive force and reducing power (NADPH or NADH). The proton motive force is used by ATP synthase to generate ATP, essentially in the same way as the mitochondrial respiratory chain. The supplies of ATP and NAD(P)H are then used to fix carbon dioxide.

## Reactions
  Plastoquinol + Oxidized plastocyanin => Plastoquinone + Reduced plastocyanin. Plastoquinol + 2 Oxidized plastocyanin + 2 H+ <=> Plastoquinone + 2 Reduced plastocyanin + 4 H+ (R03817, EC 7.1.1.6). Catalysed by cytochrome b6-f complex iron-sulfur subunit: Cyan8802_0781.
  Plastoquinone + H2O => Plastoquinol + Oxygen. 2 H2O + 2 Plastoquinone + 4 hn <=> Oxygen + 2 Plastoquinol (R09503, EC 1.10.3.9). Catalysed by photosystem II P680 reaction center D1 protein: Cyan8802_2041, Cyan8802_2904, Cyan8802_1267, Cyan8802_3899; photosystem II P680 reaction center D2 protein: Cyan8802_1987, Cyan8802_0054.
  Reduced plastocyanin + Oxidized ferredoxin => Oxidized plastocyanin + Reduced ferredoxin. Reduced plastocyanin + Oxidized ferredoxin + hn <=> Oxidized plastocyanin + Reduced ferredoxin (R09542, EC 1.97.1.12). Catalysed by photosystem I P700 chlorophyll a apoprotein A1: Cyan8802_4142; photosystem I P700 chlorophyll a apoprotein A2: Cyan8802_4143; photosystem I iron-sulfur center: Cyan8802_1307.

## Other genes on the map
  Cyan8802_3051: photosystem II chlorophyll-binding protein CP47 [K02704]
  Cyan8802_0053: photosystem II 44 kDa subunit reaction center protein [K02705]
  Cyan8802_4187: cytochrome b559, alpha subunit [K02707]
  Cyan8802_4186: cytochrome b559, beta subunit [K02708]
  Cyan8802_1672: photosystem II phosphoprotein PsbH [K02709]
  Cyan8802_2844: photosystem II protein PsbI [K02710]
  Cyan8802_4184: photosystem II protein PsbJ [K02711]
  Cyan8802_0550: photosystem II protein PsbK [K02712]
  Cyan8802_4185: photosystem II protein PsbL [K02713]
  Cyan8802_3235: photosystem II reaction center protein PsbM [K02714]
  Cyan8802_4391: photosystem II manganese-stabilizing protein PsbO [K02716]
  Cyan8802_3575: photosystem II oxygen evolving complex protein PsbP [K02717]
  Cyan8802_3050: photosystem II protein PsbT [K02718]
  Cyan8802_3877: photosystem II oxygen evolving complex protein PsbU [K02719]
  Cyan8802_4370: cytochrome c-550 [K02720]
  Cyan8802_2649: photosystem II protein PsbX [K02722]
  Cyan8802_3021: photosystem II protein PsbY [K02723]
  Cyan8802_3635: photosystem II core protein PsbZ [K02724]
  Cyan8802_2924: photosystem II protein Psb27 [K08902]
  Cyan8802_1238: photosystem II reaction center protein Psb28 [K08903]
  Cyan8802_2536: photosystem II reaction center protein Psb28 [K08904]
  Cyan8802_0387: photosystem I protein PsaD [K02692]
  Cyan8802_0128: photosystem I reaction centre subunit IV/PsaE [K02693]
  Cyan8802_2714: photosystem I reaction center protein PsaF subunit III [K02694]
  Cyan8802_4025: photosystem I reaction center subunit VIII [K02696]
  Cyan8802_2715: photosystem I reaction centre subunit IX / PsaJ [K02697]
  Cyan8802_2914: photosystem I reaction center subunit PsaK [K02698]
  Cyan8802_0469: photosystem I reaction center subunit PsaK [K02698]
  Cyan8802_4024: photosystem I reaction centre subunit XI PsaL [K02699]
  Cyan8802_0876: photosystem I reaction center subunit XII [K02700]
  Cyan8802_0780: cytochrome f [K02634]
  Cyan8802_2576: cytochrome b/b6 domain protein [K02635]
  Cyan8802_2577: cytochrome b/b6 domain protein [K02637]
  Cyan8802_0433: cytochrome b6/f complex subunit 5 [K02640]
  Cyan8802_1374: hypothetical protein [K02642]
  Cyan8802_2537: PetM of cytochrome b6f complex subunit 7 [K02643]
  Cyan8802_2452: PetN family protein [K03689]
  Cyan8802_2294: plastocyanin [K02638]
  Cyan8802_3322: ferredoxin (2Fe-2S) [K02639]
  Cyan8802_0554: ferredoxin (2Fe-2S) [K02639]
  Cyan8802_1088: ferredoxin (2Fe-2S) [K02639]
  Cyan8802_1234: ferredoxin (2Fe-2S) [K02639]
  Cyan8802_1824: ferredoxin (2Fe-2S) [K02639]
  Cyan8802_3563: oxidoreductase FAD/NAD(P)-binding domain protein [K02641; EC 1.18.1.2]
  Cyan8802_2038: cytochrome c class I [K08906]
  Cyan8802_3891: cytochrome c class I [K08906]
  Cyan8802_3710: ATP synthase F1, epsilon subunit [K02114]
  Cyan8802_3711: ATP synthase F1, beta subunit [K02112; EC 7.1.2.2, 7.2.2.1]
  Cyan8802_3382: ATP synthase F1, gamma subunit [K02115]
  Cyan8802_3383: ATP synthase F1, alpha subunit [K02111; EC 7.1.2.2, 7.2.2.1]
  Cyan8802_3384: ATP synthase F1, delta subunit [K02113]
  Cyan8802_3385: ATP synthase F0, B subunit [K02109]
  Cyan8802_3386: H+transporting two-sector ATPase B/B' subunit [K02109]
  Cyan8802_3387: ATP synthase F0, C subunit [K02110]
  Cyan8802_3388: ATP synthase F0, A subunit [K02108]

## Modules complete in this genome
  F-type ATPase, prokaryotes and chloroplasts (M00157)
  Cytochrome b6f complex (M00162)
  Photosystem II (M00161)
  Photosystem I (M00163)
